Phenylobacterium-zucineum (paromita98/RECONSTRUCTION-OF-GENOME-SCALE-METABOLIC-MODEL): (S)-reticuline biosynthesis I
Organism: Phenylobacterium zucineum
9 reactions and 3 genes.

- 2-Oxoglutarate + L-Tryptophan ⇌ L-Glutamate + Indolepyruvate in the cytosol. L-Tryptophan:2-oxoglutarate aminotransferase (EC 2.6.1.1, 2.6.1.57, 2.6.1.27), encoded by NC_011144_1_2597668_2598834.
- 2-Oxoglutarate + 5-Hydroxy-L-tryptophan ⇌ L-Glutamate + 5-Hydroxyindolepyruvate in the cytosol. 5-Hydroxy-L-tryptophan:2-oxoglutarate aminotransferase (EC 2.6.1.1, 2.6.1.57, 2.6.1.27), encoded by NC_011144_1_2597668_2598834.
- H+ + L-Tryptophan → CO2 + Tryptamine in the cytosol. L-Tryptophan decarboxy-lyase (EC 4.1.1.28, 4.1.1.26, 4.1.1.27), no gene assigned.
- H+ + L-Phenylalanine → CO2 + Phenethylamine in the cytosol. L-phenylalanine carboxy-lyase (phenylethylamine-forming) (EC 4.1.1.28, 4.1.1.26, 4.1.1.27), no gene assigned.
- H+ + L-Tyrosine → CO2 + Tyramine in the cytosol. L-tyrosine carboxy-lyase (tyramine-forming) (EC 4.1.1.28, 4.1.1.25), encoded by NC_011144_1_765950_764532.
- H+ + L-Dopa → CO2 + Dopamine in the cytosol. 3,4-Dihydroxy-L-phenylalanine carboxy-lyase (EC 4.1.1.28, 4.1.1.25), encoded by NC_011144_1_765950_764532.
- H+ + 5-Hydroxy-L-tryptophan → CO2 + Serotonin in the cytosol. 5-Hydroxy-L-tryptophan decarboxy-lyase (EC 4.1.1.28, 4.1.1.26, 4.1.1.27), no gene assigned.
- S-Adenosyl-L-methionine + (S)-Coclaurine ⇌ H+ + S-Adenosyl-homocysteine + (S)-N-Methylcoclaurine in the cytosol. S-adenosyl-L-methionine:(S)-coclaurine-N-methyltransferase (EC 2.1.1.140), encoded by NC_011144_1_3487843_3488850.
- H+ + 5-Hydroxykynurenine → CO2 + 5-Hydroxykynurenamine in the cytosol. 5-Hydroxykynurenamine decarboxy-lyase (EC 4.1.1.28, 4.1.1.26, 4.1.1.27), no gene assigned.

Genes: NC_011144_1_2597668_2598834, NC_011144_1_765950_764532, NC_011144_1_3487843_3488850